Pathway: Metabolic pathways - Svornostia abyssi (part 5 of 7)
KEGG pathway pbaj01100
Organism: Svornostia abyssi (Prokaryotes > Bacteria > Actinomycetota > Svornostia)
Projected from a reference pathway through KEGG orthologs, so not all of it need apply to this organism.

Further reactions
  Indoleglycerol phosphate <=> Indole. Indoleglycerol phosphate <=> Indole + D-Glyceraldehyde 3-phosphate (R02340, EC 4.2.1.20). Catalysed by tryptophan synthase alpha chain: trpA; tryptophan synthase beta chain: trpB.
  2,3,4,5-Tetrahydrodipicolinate <=> LL-2,6-Diaminoheptanedioate. LL-2,6-Diaminoheptanedioate + 2-Oxoglutarate <=> 2,3,4,5-Tetrahydrodipicolinate + L-Glutamate + H2O (R07613, EC 2.6.1.83). Catalysed by LL-diaminopimelate aminotransferase: LRS13_17330.
  Acetate <=> Acetyl-CoA. ATP + Acetate + CoA <=> AMP + Diphosphate + Acetyl-CoA (R00235, EC 6.2.1.1). Catalysed by acetyl-CoA synthetase: LRS13_07970, LRS13_14015, LRS13_18675.
  D-Glucose 1-phosphate <=> UDP-glucose. UTP + D-Glucose 1-phosphate <=> Diphosphate + UDP-glucose (R00289, EC 2.7.7.9). Catalysed by UTP--glucose-1-phosphate uridylyltransferase: LRS13_02265.
  5,10-Methylenetetrahydrofolate <=> 5-Methyltetrahydrofolate. 5-Methyltetrahydrofolate + NAD+ <=> 5,10-Methylenetetrahydrofolate + NADH + H+ (R07168, EC 1.5.1.54). Catalysed by methylenetetrahydrofolate reductase (NADH): metF (LRS13_07260).
  2-Oxo-3-hydroxy-4-phosphobutanoate <=> O-Phospho-4-hydroxy-L-threonine. O-Phospho-4-hydroxy-L-threonine + 2-Oxoglutarate <=> 2-Oxo-3-hydroxy-4-phosphobutanoate + L-Glutamate (R05085, EC 2.6.1.52). Catalysed by phosphoserine aminotransferase: serC (LRS13_16450).
  Thiamin monophosphate <=> Thiamine. Thiamin monophosphate + H2O <=> Thiamine + Orthophosphate (R02135, EC 3.1.3.1, 3.1.3.100). Catalysed by alkaline phosphatase: LRS13_11740; ribosome biogenesis GTPase / thiamine phosphate phosphatase: rsgA (LRS13_09030).
  2-trans,6-trans-Farnesal <=> Farnesoic acid. 2-trans,6-trans-Farnesal + NAD+ + H2O <=> Farnesoic acid + NADH + H+ (R08146, EC 1.2.1.3). Catalysed by aldehyde dehydrogenase (NAD+): LRS13_14500.
  L-Histidine <=> Urocanate. L-Histidine <=> Urocanate + Ammonia (R01168, EC 4.3.1.3). Catalysed by histidine ammonia-lyase: LRS13_02960.
  N-Formimino-L-glutamate <=> L-Glutamate. 5-Formiminotetrahydrofolate + L-Glutamate <=> Tetrahydrofolate + N-Formimino-L-glutamate (R02287, EC 2.1.2.5). Catalysed by glutamate formiminotransferase / 5-formyltetrahydrofolate cyclo-ligase: LRS13_18570.
  Amylose <=> Starch (R02110, EC 2.4.1.18). Catalysed by 1,4-alpha-glucan branching enzyme: LRS13_11700.
  L-Cystathionine <=> L-Cysteine. L-Cystathionine + H2O <=> L-Cysteine + Ammonia + 2-Oxobutanoate (R01001, EC 4.4.1.1). Catalysed by cystathionine gamma-lyase: LRS13_22425.
  dTMP <=> dTDP. ATP + dTMP <=> ADP + dTDP (R02094, EC 2.7.4.9). Catalysed by dTMP kinase: tmk (LRS13_25265).
  dTDP <=> dTTP. ATP + dTDP <=> ADP + dTTP (R02093, EC 2.7.4.6). Catalysed by nucleoside-diphosphate kinase: ndk.
  Ammonia <=> L-Glutamine. ATP + L-Glutamate + Ammonia <=> ADP + Orthophosphate + L-Glutamine (R00253, EC 6.3.1.2). Catalysed by glutamine synthetase: glnT (LRS13_10770), LRS13_13970, LRS13_21230, LRS13_22920.
  Very-long-chain acyl-CoA <=> Very-long-chain alpha-carboxyacyl-CoA. ATP + Very-long-chain acyl-CoA + HCO3- <=> ADP + Orthophosphate + Very-long-chain alpha-carboxyacyl-CoA (R13256, EC 6.4.1.-). Catalysed by acetyl-CoA/propionyl-CoA/long-chain acyl-CoA carboxylase, biotin carboxylase, biotin carboxyl carrier protein: LRS13_01230.
  (2R)-3-Sulfolactate <=> 3-Sulfopyruvate. (2R)-3-Sulfolactate + NAD+ <=> 3-Sulfopyruvate + NADH + H+ (R07136, EC 1.1.1.37). Catalysed by malate dehydrogenase: LRS13_09800.
  4-Maleylacetoacetate <=> 4-Fumarylacetoacetate (R03181, EC 5.2.1.2). Catalysed by maleylacetoacetate isomerase: LRS13_05570.
  3-Oxopropanoate <=> Acetyl-CoA. 3-Oxopropanoate + CoA + NAD+ <=> Acetyl-CoA + CO2 + NADH + H+ (R00705, EC 1.2.1.18, 1.2.1.27). Catalysed by malonate-semialdehyde dehydrogenase (acetylating) / methylmalonate-semialdehyde dehydrogenase: LRS13_00235.
  3-Oxopropanoate <=> Acetyl-CoA. 3-Oxopropanoate + CoA + NADP+ <=> Acetyl-CoA + CO2 + NADPH + H+ (R00706, EC 1.2.1.18). Catalysed by malonate-semialdehyde dehydrogenase (acetylating) / methylmalonate-semialdehyde dehydrogenase: LRS13_00235.
  Palmitoyl-CoA <=> 3-Dehydrosphinganine. Palmitoyl-CoA + L-Serine <=> 3-Dehydrosphinganine + CoA + CO2 (R01281, EC 2.3.1.50). Catalysed by serine palmitoyltransferase: LRS13_22745.
  N-Acylsphingosine <=> Sphingosine. N-Acylsphingosine + H2O <=> Fatty acid + Sphingosine (R01494, EC 3.5.1.23). Catalysed by neutral ceramidase: LRS13_15490.
  Sarcosine <=> Glycine. Sarcosine + H2O + Oxygen <=> Glycine + Formaldehyde + Hydrogen peroxide (R00610, EC 1.5.3.1). Catalysed by sarcosine oxidase, subunit beta: LRS13_10895; sarcosine oxidase, subunit delta: LRS13_10925; sarcosine oxidase, subunit gamma: LRS13_10900.
  Sarcosine <=> Glycine. Sarcosine + Tetrahydrofolate + Oxygen <=> Glycine + 5,10-Methylenetetrahydrofolate + Hydrogen peroxide (R12967, EC 1.5.3.24). Catalysed by sarcosine oxidase, subunit beta: LRS13_10895; sarcosine oxidase, subunit delta: LRS13_10925; sarcosine oxidase, subunit gamma: LRS13_10900.
  3-Aminopropanal <=> beta-Alanine. 3-Aminopropanal + NAD+ + H2O <=> beta-Alanine + NADH + H+ (R00904, EC 1.2.1.3). Catalysed by aldehyde dehydrogenase (NAD+): LRS13_14500.
  8-Amino-7-(carboxyamino)nonanoate <=> Dethiobiotin. 8-Amino-7-(carboxyamino)nonanoate + ATP <=> Dethiobiotin + ADP + Orthophosphate (R12934, EC 6.3.3.3). Catalysed by dethiobiotin synthetase: bioD.
  L-Glutamate + L-Cysteine <=> gamma-L-Glutamyl-L-cysteine. ATP + L-Glutamate + L-Cysteine <=> ADP + Orthophosphate + gamma-L-Glutamyl-L-cysteine (R00894, EC 6.3.2.2). Catalysed by glutamate---cysteine ligase / carboxylate-amine ligase: LRS13_10235, LRS13_16465, LRS13_19030.
  L-Histidine <=> Hercynine. L-Histidine + 3 S-Adenosyl-L-methionine + H+ <=> Hercynine + 3 S-Adenosyl-L-homocysteine (R01169, EC 2.1.1.44). Catalysed by L-histidine Nalpha-methyltransferase: egtD (LRS13_07810), egtD (LRS13_11260).
  gamma-L-Glutamyl-L-cysteine + Hercynine <=> gamma-L-Glutamyl-S-(hercyn-2-yl)-L-cysteine S-oxide. Hercynine + gamma-L-Glutamyl-L-cysteine + Oxygen <=> gamma-L-Glutamyl-S-(hercyn-2-yl)-L-cysteine S-oxide + H2O (R11013, EC 1.14.99.50). Catalysed by gamma-glutamyl hercynylcysteine S-oxide synthase: LRS13_07805, egtB (LRS13_11265).
  UDP-N-acetyl-alpha-D-glucosamine <=> UDP-N-acetyl-2-amino-2-deoxy-D-glucuronate. UDP-N-acetyl-alpha-D-glucosamine + 2 NAD+ + H2O <=> UDP-N-acetyl-2-amino-2-deoxy-D-glucuronate + 2 NADH + 2 H+ (R00421, EC 1.1.1.136). Catalysed by UDP-N-acetyl-D-glucosamine dehydrogenase: LRS13_09255.
  UDP-2,3-diacetamido-2,3-dideoxy-alpha-D-glucuronate <=> UDP-2,3-diacetamido-2,3-dideoxy-alpha-D-mannuronate (R09600, EC 5.1.3.23). Catalysed by UDP-GlcNAc3NAcA epimerase: wecB (LRS13_03655).
  GDP-mannose <=> GDP-4-dehydro-6-deoxy-D-mannose. GDP-mannose <=> GDP-4-dehydro-6-deoxy-D-mannose + H2O (R00888, EC 4.2.1.47). Catalysed by GDPmannose 4,6-dehydratase: gmd (LRS13_00970), LRS13_00980.
  1D-myo-Inositol 3-phosphate <=> myo-Inositol. 1D-myo-Inositol 3-phosphate + H2O <=> myo-Inositol + Orthophosphate (R01187, EC 3.1.3.25). Catalysed by myo-inositol-1(or 4)-monophosphatase: LRS13_02205, LRS13_03520, LRS13_14450.
  1-Acyl-sn-glycerol 3-phosphate <=> Phosphatidate. Phosphatidate + CoA <=> 1-Acyl-sn-glycerol 3-phosphate + Acyl-CoA (R02241, EC 2.3.1.51). Catalysed by 1-acyl-sn-glycerol-3-phosphate acyltransferase: LRS13_23420, LRS13_24835.
  1,2-Diacyl-sn-glycerol <=> Triacylglycerol. Triacylglycerol + CoA <=> 1,2-Diacyl-sn-glycerol + Acyl-CoA (R02251, EC 2.3.1.20). Catalysed by wax synthase / diacylglycerol O-acyltransferase: LRS13_02615, LRS13_10585, LRS13_14655, LRS13_16900, LRS13_20935, LRS13_21495, LRS13_23570.
  2,5-Dioxopentanoate <=> 2-Oxoglutarate. 2,5-Dioxopentanoate + NADP+ + H2O <=> 2-Oxoglutarate + NADPH + H+ (R00264, EC 1.2.1.3). Catalysed by aldehyde dehydrogenase (NAD+): LRS13_14500.
  (S)-1-Pyrroline-5-carboxylate <=> L-Proline. L-Proline + NAD+ <=> (S)-1-Pyrroline-5-carboxylate + NADH + H+ (R01248, EC 1.5.1.2). Catalysed by pyrroline-5-carboxylate reductase: LRS13_16725.
  D-glycero-alpha-D-manno-Heptose 7-phosphate <=> D-glycero-alpha-D-manno-Heptose 1,7-bisphosphate. D-glycero-alpha-D-manno-Heptose 7-phosphate + ATP <=> D-glycero-alpha-D-manno-Heptose 1,7-bisphosphate + ADP (R09770, EC 2.7.1.168). Catalysed by D-glycero-alpha-D-manno-heptose-7-phosphate kinase: LRS13_02260.
  3-Phosphonooxypyruvate <=> O-Phospho-L-serine. O-Phospho-L-serine + 2-Oxoglutarate <=> 3-Phosphonooxypyruvate + L-Glutamate (R04173, EC 2.6.1.52). Catalysed by phosphoserine aminotransferase: serC.
  1-Acylglycerol <=> Glycerol. 1-Acylglycerol + H2O <=> Glycerol + Fatty acid (R01351, EC 3.1.1.23). Catalysed by acylglycerol lipase: LRS13_06750, LRS13_06760.
  Benzyl alcohol <=> Benzaldehyde. Benzyl alcohol + NAD+ <=> Benzaldehyde + NADH + H+ (R01763, EC 1.1.1.90). Catalysed by aryl-alcohol dehydrogenase: LRS13_23725.
  Phosphatidate <=> CDP-diacylglycerol. CTP + Phosphatidate <=> Diphosphate + CDP-diacylglycerol (R01799, EC 2.7.7.41). Catalysed by phosphatidate cytidylyltransferase: LRS13_16775.
  Siroheme <=> 12,18-Didecarboxysiroheme. Siroheme <=> 12,18-Didecarboxysiroheme + 2 CO2 (R12000, EC 4.1.1.111). Catalysed by siroheme decarboxylase: LRS13_03750, LRS13_13625.
  L-Arogenate <=> L-Phenylalanine. L-Arogenate <=> L-Phenylalanine + H2O + CO2 (R00691, EC 4.2.1.51). Catalysed by prephenate dehydratase: pheA.
  UDP-N-acetyl-alpha-D-glucosamine <=> UDP-N-acetyl-D-mannosamine (R00420, EC 5.1.3.14). Catalysed by UDP-N-acetylglucosamine 2-epimerase (non-hydrolysing): wecB (LRS13_06620).
  Hexadecanoic acid <=> Palmitoyl-CoA. ATP + Hexadecanoic acid + CoA <=> AMP + Palmitoyl-CoA + Diphosphate (R01280, EC 6.2.1.3). Catalysed by long-chain-fatty-acid---CoA ligase: LRS13_02610, LRS13_12845, LRS13_23780, LRS13_25080.
  Ubiquinone + NADH + H+ => Ubiquinol + NAD+. Ubiquinone + NADH + H+ + 4 H+ <=> Ubiquinol + NAD+ + 4 H+ (R11945, EC 7.1.1.2). Catalysed by NADH-quinone oxidoreductase subunit A: ndhC (LRS13_08090); NADH-quinone oxidoreductase subunit E: LRS13_08070; NADH-quinone oxidoreductase subunit G: nuoG (LRS13_08055); NADH-quinone oxidoreductase subunit H: nuoH (LRS13_08050); NADH-quinone oxidoreductase subunit I: LRS13_08045; NADH-quinone oxidoreductase subunit J: LRS13_08035; NADH-quinone oxidoreductase subunit K: nuoK (LRS13_08030); NADH-quinone oxidoreductase subunit L: nuoL (LRS13_08025); NADH-quinone oxidoreductase subunit M: LRS13_08020; NADH-quinone oxidoreductase subunit N: LRS13_08015.
  D-Ribose 5-phosphate <=> 5-Phospho-alpha-D-ribose 1-diphosphate. ATP + D-Ribose 5-phosphate <=> AMP + 5-Phospho-alpha-D-ribose 1-diphosphate (R01049, EC 2.7.6.1). Catalysed by ribose-phosphate pyrophosphokinase: LRS13_10065.
  D-Ribose 5-phosphate + D-Glyceraldehyde 3-phosphate + L-Glutamine <=> Pyridoxal phosphate. D-Ribose 5-phosphate + D-Glyceraldehyde 3-phosphate + L-Glutamine <=> Pyridoxal phosphate + L-Glutamate + 3 H2O + Orthophosphate (R10089, EC 4.3.3.6). Catalysed by pyridoxal 5'-phosphate synthase pdxS subunit: pdxS (LRS13_17985); pyridoxal 5'-phosphate synthase pdxT subunit: pdxT (LRS13_17980).
  2-Oxoadipate <=> Glutaryl-CoA. 2-Oxoadipate + CoA + NAD+ <=> Glutaryl-CoA + CO2 + NADH + H+ (R01933, EC 1.2.1.-). Catalysed by dihydrolipoyl dehydrogenase: lpdA.
  Malonyl-[acyl-carrier protein] + Hexadecanoyl-[acp] <=> 3-Oxostearoyl-[acp]. Hexadecanoyl-[acp] + Malonyl-[acyl-carrier protein] <=> 3-Oxostearoyl-[acp] + Acyl-carrier protein + CO2 (R07762, EC 2.3.1.179). Catalysed by 3-oxoacyl-[acyl-carrier-protein] synthase II: LRS13_05875, LRS13_06695.
  3-Oxostearoyl-[acp] <=> (3R)-3-Hydroxyoctadecanoyl-[acyl-carrier protein]. 3-Oxostearoyl-[acp] + NADPH + H+ <=> (3R)-3-Hydroxyoctadecanoyl-[acyl-carrier protein] + NADP+ (R07763, EC 1.1.1.100). Catalysed by 3-oxoacyl-[acyl-carrier protein] reductase: LRS13_00510, LRS13_05885, LRS13_05940, LRS13_06405, LRS13_07380, LRS13_23400, LRS13_24495.
  Retinol <=> Retinal. Retinol + NAD+ <=> Retinal + NADH + H+ (R02124, EC 1.1.1.1). Catalysed by S-(hydroxymethyl)glutathione dehydrogenase / alcohol dehydrogenase: LRS13_11275; alcohol dehydrogenase, propanol-preferring: LRS13_15520.
  CoA <=> Acyl-carrier protein. CoA + Apo-[acyl-carrier protein] <=> Adenosine 3',5'-bisphosphate + Acyl-carrier protein (R01625, EC 2.7.8.7). Catalysed by holo-[acyl-carrier protein] synthase: LRS13_18875, LRS13_21130.
  Pantetheine 4'-phosphate <=> Dephospho-CoA. Dephospho-CoA + H2O <=> Pantetheine 4'-phosphate + AMP (R03036, EC 3.6.1.9). Catalysed by nucleoside triphosphate diphosphatase: LRS13_10165.
  Acetyl-CoA <=> Malonyl-CoA. Malonyl-CoA + Pyruvate <=> Acetyl-CoA + Oxaloacetate (R00353, EC 2.1.3.1). Catalysed by methylmalonyl-CoA carboxyltransferase 12S subunit: LRS13_06700.
  Acetoacetyl-CoA <=> Acetoacetate. ATP + Acetoacetate + CoA <=> AMP + Diphosphate + Acetoacetyl-CoA (R01357, EC 6.2.1.16). Catalysed by acetoacetyl-CoA synthetase: LRS13_05975.
  Acetoacetyl-CoA <=> (S)-3-Hydroxybutanoyl-CoA. (S)-3-Hydroxybutanoyl-CoA + NADP+ <=> Acetoacetyl-CoA + NADPH + H+ (R01976, EC 1.1.1.157). Catalysed by 3-hydroxybutyryl-CoA dehydrogenase: LRS13_20910, LRS13_21970, LRS13_22600.
  (S)-3-Hydroxybutanoyl-CoA <=> (R)-3-Hydroxybutanoyl-CoA (R03276, EC 5.1.2.3). Catalysed by 3-hydroxyacyl-CoA dehydrogenase / enoyl-CoA hydratase / 3-hydroxybutyryl-CoA epimerase: LRS13_00380, LRS13_03310.
  (R)-3-Hydroxybutanoyl-CoA <=> Poly-beta-hydroxybutyrate. n (R)-3-Hydroxybutanoyl-CoA <=> Poly-beta-hydroxybutyrate + n CoA (R04254, EC 2.3.1.304). Catalysed by poly[(R)-3-hydroxyalkanoate] polymerase subunit PhaC: LRS13_01805.
  Propanoyl-CoA <=> 2-Methylacetoacetyl-CoA. Propanoyl-CoA + Acetyl-CoA <=> CoA + 2-Methylacetoacetyl-CoA (R00927, EC 2.3.1.16). Catalysed by acetyl-CoA acyltransferase: LRS13_06410.
  2-Chloro-3-oxoadipate <=> 2,5-Dichloro-4-oxohex-2-enedioate. 2,5-Dichloro-4-oxohex-2-enedioate + 2 NADH + 2 H+ <=> 2-Chloro-3-oxoadipate + Hydrochloric acid + 2 NAD+ (R06848, EC 1.3.1.32). Catalysed by maleylacetate reductase: LRS13_13720.
  L-Glutamate <=> L-Glutamine. L-Glutamine + H2O <=> L-Glutamate + Ammonia (R00256, EC 3.5.1.2, 6.3.5.5). Catalysed by glutaminase: glsA (LRS13_25185); carbamoyl-phosphate synthase small subunit: carA; phosphoribosylformylglycinamidine synthase subunit PurQ / glutaminase: purQ.
  L-Glutamate <=> D-Glutamate (R00260, EC 5.1.1.3). Catalysed by glutamate racemase: murI (LRS13_21295).
  2-Oxoglutarate <=> L-Glutamate. 2 L-Glutamate + NADP+ <=> L-Glutamine + 2-Oxoglutarate + NADPH + H+ (R00114, EC 1.4.1.13). Catalysed by glutamate synthase (NADPH) small chain: LRS13_21660.
  L-Glutamate <=> (S)-1-Pyrroline-5-carboxylate. (S)-1-Pyrroline-5-carboxylate + NAD+ + 2 H2O <=> L-Glutamate + NADH + H+ (R00707, EC 1.2.1.88). Catalysed by RHH-type transcriptional regulator, proline utilization regulon repressor / proline dehydrogenase / delta 1-pyrroline-5-carboxylate dehydrogenase: LRS13_17965.
  2-Oxoglutarate <=> L-Glutamate. L-Glutamate + NAD+ + H2O <=> 2-Oxoglutarate + Ammonia + NADH + H+ (R00243, EC 1.4.1.3). Catalysed by glutamate dehydrogenase (NAD(P)+): LRS13_09120.
  L-erythro-4-Hydroxyglutamate <=> L-1-Pyrroline-3-hydroxy-5-carboxylate. L-1-Pyrroline-3-hydroxy-5-carboxylate + NAD+ + 2 H2O <=> L-erythro-4-Hydroxyglutamate + NADH + H+ (R04444, EC 1.2.1.88). Catalysed by RHH-type transcriptional regulator, proline utilization regulon repressor / proline dehydrogenase / delta 1-pyrroline-5-carboxylate dehydrogenase: LRS13_17965.
  L-erythro-4-Hydroxyglutamate <=> L-1-Pyrroline-3-hydroxy-5-carboxylate. L-1-Pyrroline-3-hydroxy-5-carboxylate + NADP+ + 2 H2O <=> L-erythro-4-Hydroxyglutamate + NADPH + H+ (R04445, EC 1.2.1.88). Catalysed by RHH-type transcriptional regulator, proline utilization regulon repressor / proline dehydrogenase / delta 1-pyrroline-5-carboxylate dehydrogenase: LRS13_17965.
  L-erythro-4-Hydroxyglutamate <=> L-4-Hydroxyglutamate semialdehyde. L-erythro-4-Hydroxyglutamate + NADH + H+ <=> L-4-Hydroxyglutamate semialdehyde + NAD+ + H2O (R05051, EC 1.2.1.88). Catalysed by RHH-type transcriptional regulator, proline utilization regulon repressor / proline dehydrogenase / delta 1-pyrroline-5-carboxylate dehydrogenase: LRS13_17965.
  Glyoxylate <=> Glycolate. Glycolate + Acceptor <=> Glyoxylate + Reduced acceptor (R00476, EC 1.1.99.14). Catalysed by glycolate dehydrogenase FAD-linked subunit: LRS13_01980.
  L-Serine + Glyoxylate <=> Glycine + Hydroxypyruvate. L-Serine + Pyruvate <=> Hydroxypyruvate + L-Alanine (R00585, EC 2.6.1.51). Catalysed by alanine-glyoxylate transaminase / serine-glyoxylate transaminase / serine-pyruvate transaminase: LRS13_07200.
  Glycine <=> L-2-Amino-3-oxobutanoic acid. Acetyl-CoA + Glycine <=> CoA + L-2-Amino-3-oxobutanoic acid (R00371, EC 2.3.1.29). Catalysed by glycine C-acetyltransferase: bioF (LRS13_23480).
  Glycine <=> L-Threonine. L-Threonine <=> Glycine + Acetaldehyde (R00751, EC 4.1.2.48). Catalysed by threonine aldolase: LRS13_17480.
  Acetate <=> Acetyl adenylate. ATP + Acetate <=> Diphosphate + Acetyl adenylate (R00316, EC 6.2.1.1). Catalysed by acetyl-CoA synthetase: LRS13_07970, LRS13_14015, LRS13_18675.
  Acetyl adenylate <=> Acetyl-CoA. Acetyl adenylate + CoA <=> AMP + Acetyl-CoA (R00236, EC 6.2.1.1). Catalysed by acetyl-CoA synthetase: LRS13_07970, LRS13_14015, LRS13_18675.
  Acetaldehyde <=> Acetate. Acetaldehyde + NAD+ + H2O <=> Acetate + NADH + H+ (R00710, EC 1.2.1.3). Catalysed by aldehyde dehydrogenase (NAD+): LRS13_14500.
  Acetyl phosphate <=> Acetate. Acetyl phosphate + H2O <=> Acetate + Orthophosphate (R00317, EC 3.6.1.7). Catalysed by acylphosphatase: LRS13_15500.
  Pyruvate <=> Acetyl-CoA. Pyruvate + CoA + NAD+ <=> Acetyl-CoA + CO2 + NADH + H+ (R00209, EC 1.2.1.104). Catalysed by pyruvate dehydrogenase E1 component subunit alpha: pdhA (LRS13_05120), LRS13_13665, pdhA (LRS13_18665); pyruvate dehydrogenase E1 component subunit beta: LRS13_05115, LRS13_13670, LRS13_18660; dihydrolipoyl dehydrogenase: lpdA; pyruvate dehydrogenase E2 component (dihydrolipoyllysine-residue acetyltransferase): LRS13_05075, LRS13_13675, LRS13_18655.
  Pyruvate <=> L-Cysteine. L-Cysteine + H2O <=> Hydrogen sulfide + Pyruvate + Ammonia (R00782, EC 4.4.1.1). Catalysed by cystathionine gamma-lyase: LRS13_22425.
  L-Cystine <=> Thiocysteine. L-Cystine + H2O <=> Pyruvate + Ammonia + Thiocysteine (R02408, EC 4.4.1.1). Catalysed by cystathionine gamma-lyase: LRS13_22425.
  D-Alanine <=> D-Alanyl-D-alanine. ATP + 2 D-Alanine <=> ADP + Orthophosphate + D-Alanyl-D-alanine (R01150, EC 6.3.2.4). Catalysed by D-alanine-D-alanine ligase: LRS13_03825, LRS13_04000.
  Pyruvate <=> Mercaptopyruvate. Mercaptopyruvate + Thioredoxin <=> Hydrogen sulfide + Pyruvate + Thioredoxin disulfide (R03105, EC 2.8.1.2). Catalysed by thiosulfate/3-mercaptopyruvate sulfurtransferase: LRS13_07620.
  3-Sulfino-L-alanine <=> Hypotaurine. 3-Sulfino-L-alanine <=> Hypotaurine + CO2 (R02466, EC 4.1.1.15). Catalysed by glutamate decarboxylase: LRS13_18785.
  Taurine <=> L-Cysteate. L-Cysteate <=> Taurine + CO2 (R01682, EC 4.1.1.15). Catalysed by glutamate decarboxylase: LRS13_18785.
  Taurine <=> Sulfoacetaldehyde. Taurine + H2O + 2 Ferricytochrome c <=> Sulfoacetaldehyde + Ammonia + 2 Ferrocytochrome c + 2 H+ (R01685, EC 1.4.2.-). Catalysed by taurine dehydrogenase small subunit: LRS13_23495.
  Phosphoenolpyruvate <=> Pyruvate. Nucleoside triphosphate + Pyruvate <=> NDP + Phosphoenolpyruvate (R02320, EC 2.7.1.40). Catalysed by pyruvate kinase: pyk.
  Phosphoenolpyruvate <=> Enolpyruvoyl-2-diphospho-5'-guanosine. Phosphoenolpyruvate + GTP <=> Enolpyruvoyl-2-diphospho-5'-guanosine + Diphosphate (R12646, EC 2.7.7.105). Catalysed by 2-phospho-L-lactate/phosphoenolpyruvate guanylyltransferase: cofC.
  Enolpyruvoyl-2-diphospho-5'-guanosine <=> Dehydro coenzyme F420-0. Enolpyruvoyl-2-diphospho-5'-guanosine + 7,8-Didemethyl-8-hydroxy-5-deazariboflavin <=> GMP + Dehydro coenzyme F420-0 (R12648, EC 2.7.8.28). Catalysed by LPPG:FO 2-phospho-L-lactate transferase: LRS13_14375.
  Oxaloacetate <=> L-Aspartate. L-Aspartate + H2O + Oxygen <=> Oxaloacetate + Ammonia + Hydrogen peroxide (R00357, EC 1.4.3.16). Catalysed by L-aspartate oxidase: LRS13_21320.
  Glyoxylate <=> Glycolate. Glycolate + NAD+ <=> Glyoxylate + NADH + H+ (R00717, EC 1.1.1.26). Catalysed by glyoxylate reductase: LRS13_10335.
  2-Oxoglutarate <=> Succinyl-CoA. 2-Oxoglutarate + CoA + NAD+ <=> Succinyl-CoA + CO2 + NADH + H+ (R08549, EC 1.2.1.105). Catalysed by 2-oxoglutarate dehydrogenase E1 component: LRS13_07110; dihydrolipoyl dehydrogenase: lpdA.
  D-Glutamate <=> D-Glutamine. D-Glutamine + H2O <=> D-Glutamate + Ammonia (R01579, EC 3.5.1.2). Catalysed by glutaminase: glsA; phosphoribosylformylglycinamidine synthase subunit PurQ / glutaminase: purQ.
  2-Hydroxy-6-oxoocta-2,4,7-trienoate <=> 3-Vinylcatechol. 3-Vinylcatechol + Oxygen <=> 2-Hydroxy-6-oxoocta-2,4,7-trienoate (R05404, EC 1.13.11.2). Catalysed by catechol 2,3-dioxygenase: LRS13_23415.
  2-Methylpropanoyl-CoA <=> 2-Methylprop-2-enoyl-CoA. 2-Methylpropanoyl-CoA + Acceptor <=> 2-Methylprop-2-enoyl-CoA + Reduced acceptor (R02661, EC 1.3.8.5, 1.3.8.7). Catalysed by acyl-CoA dehydrogenase: LRS13_01720, LRS13_01755, LRS13_14670, LRS13_22620, LRS13_23395, LRS13_24520; short-chain 2-methylacyl-CoA dehydrogenase: LRS13_11735.
  2-Methylprop-2-enoyl-CoA <=> (S)-3-Hydroxyisobutyryl-CoA. 2-Methylprop-2-enoyl-CoA + H2O <=> (S)-3-Hydroxyisobutyryl-CoA (R04224, EC 4.2.1.17). Catalysed by enoyl-CoA hydratase: LRS13_24330; 3-hydroxyacyl-CoA dehydrogenase / enoyl-CoA hydratase / 3-hydroxybutyryl-CoA epimerase: LRS13_00380, LRS13_03310.
  (S)-Methylmalonate semialdehyde <=> Propanoyl-CoA. (S)-Methylmalonate semialdehyde + CoA + NAD+ <=> Propanoyl-CoA + CO2 + NADH + H+ (R00935, EC 1.2.1.27). Catalysed by malonate-semialdehyde dehydrogenase (acetylating) / methylmalonate-semialdehyde dehydrogenase: LRS13_00235.
  (S)-Methylmalonate semialdehyde <=> Methylmalonate. (S)-Methylmalonate semialdehyde + NAD+ + H2O <=> Methylmalonate + NADH + H+ (R03869, EC 1.2.1.3). Catalysed by aldehyde dehydrogenase (NAD+): LRS13_14500.
  2-Phenylacetamide <=> Phenylacetic acid. 2-Phenylacetamide + H2O <=> Phenylacetic acid + Ammonia (R02540, EC 3.5.1.4). Catalysed by amidase: LRS13_02125, LRS13_02970, LRS13_12515, LRS13_18870.
  Phenylacetic acid <=> Phenylacetaldehyde. Phenylacetaldehyde + NAD+ + H2O <=> Phenylacetic acid + NADH + H+ (R02536, EC 1.2.1.39). Catalysed by phenylacetaldehyde dehydrogenase: LRS13_25215.
  L-Phenylalanine <=> 2-Phenylacetamide. L-Phenylalanine + Oxygen <=> 2-Phenylacetamide + CO2 (R00698, EC 1.11.1.21). Catalysed by catalase-peroxidase: katG (LRS13_10405).
  (S)-4-Hydroxymandelate <=> 4-Hydroxyphenylglyoxylate. (S)-4-Hydroxymandelate + Oxygen <=> 4-Hydroxyphenylglyoxylate + Hydrogen peroxide (R06633, EC 1.1.3.46). Catalysed by 4-hydroxymandelate oxidase: LRS13_09820, LRS13_17015.
  4-Hydroxyphenylacetaldehyde <=> 4-Hydroxyphenylacetate. 4-Hydroxyphenylacetaldehyde + NAD+ + H2O <=> 4-Hydroxyphenylacetate + NADH + H+ (R02695, EC 1.2.1.39). Catalysed by phenylacetaldehyde dehydrogenase: LRS13_25215.
  Mandelonitrile <=> Prunasin. Prunasin + H2O <=> Mandelonitrile + D-Glucose (R02558, EC 3.2.1.21). Catalysed by beta-glucosidase: LRS13_02425.
  Prunasin <=> Amygdalin. Prunasin + D-Glucose <=> Amygdalin + H2O (R02985, EC 3.2.1.21). Catalysed by beta-glucosidase: LRS13_02425.
  Quercetin <=> Isoquercitrin. Isoquercitrin + H2O <=> Quercetin + beta-D-Glucose (R13065, EC 3.2.1.21). Catalysed by beta-glucosidase: LRS13_02425.
  4-Coumaryl alcohol <=> p-Hydroxyphenyl lignin (R04007, EC 1.11.1.21). Catalysed by catalase-peroxidase: katG.
  Coniferyl alcohol <=> Guaiacyl lignin (R02596, EC 1.11.1.21). Catalysed by catalase-peroxidase: katG.
  Sinapyl alcohol <=> Syringyl lignin (R03919, EC 1.11.1.21). Catalysed by catalase-peroxidase: katG.
  Itaconate <=> Itaconyl-CoA. ATP + Itaconate + CoA <=> ADP + Orthophosphate + Itaconyl-CoA (R02404, EC 6.2.1.5). Catalysed by succinyl-CoA synthetase alpha subunit: sucD, LRS13_14080; succinyl-CoA synthetase beta subunit: sucC, LRS13_14085.
  D-Fructose 6-phosphate <=> D-Fructose 1,6-bisphosphate. Diphosphate + D-Fructose 6-phosphate <=> Orthophosphate + D-Fructose 1,6-bisphosphate (R00764, EC 2.7.1.90). Catalysed by ATP-dependent phosphofructokinase / diphosphate-dependent phosphofructokinase: LRS13_19510.
  GTP <=> GMP. GTP + H2O <=> GMP + Diphosphate (R00426, EC 3.6.1.9). Catalysed by nucleoside triphosphate diphosphatase: LRS13_10165.
  GTP <=> Guanosine 3'-diphosphate 5'-triphosphate. ATP + GTP <=> AMP + Guanosine 3'-diphosphate 5'-triphosphate (R00429, EC 2.7.6.5). Catalysed by GTP diphosphokinase / guanosine-3',5'-bis(diphosphate) 3'-diphosphatase: LRS13_17845.
  Guanosine 3'-diphosphate 5'-triphosphate <=> Guanosine 3',5'-bis(diphosphate). Guanosine 3'-diphosphate 5'-triphosphate + H2O <=> Guanosine 3',5'-bis(diphosphate) + Orthophosphate (R03409, EC 3.6.1.11, 3.6.1.40). Catalysed by exopolyphosphatase / guanosine-5'-triphosphate,3'-diphosphate pyrophosphatase: LRS13_07150, LRS13_10330, LRS13_12955.
  Guanosine 3',5'-bis(diphosphate) <=> GDP. Guanosine 3',5'-bis(diphosphate) + H2O <=> GDP + Diphosphate (R00336, EC 3.1.7.2). Catalysed by GTP diphosphokinase / guanosine-3',5'-bis(diphosphate) 3'-diphosphatase: LRS13_17845.
  GDP <=> GTP. GTP + Pyruvate <=> GDP + Phosphoenolpyruvate (R00430, EC 2.7.1.40). Catalysed by pyruvate kinase: pyk.
  GTP <=> 3',5'-Cyclic GMP. GTP <=> 3',5'-Cyclic GMP + Diphosphate (R00434, EC 4.6.1.1). Catalysed by adenylate cyclase: LRS13_10315, LRS13_11570, LRS13_15530, LRS13_17910, LRS13_22545.
  Guanine <=> GMP. GMP + Diphosphate <=> Guanine + 5-Phospho-alpha-D-ribose 1-diphosphate (R01229, EC 2.4.2.8). Catalysed by hypoxanthine phosphoribosyltransferase: LRS13_22535.
  Xanthine <=> Xanthosine 5'-phosphate. Xanthosine 5'-phosphate + Diphosphate <=> Xanthine + 5-Phospho-alpha-D-ribose 1-diphosphate (R02142, EC 2.4.2.8). Catalysed by hypoxanthine phosphoribosyltransferase: LRS13_22535.
  Xanthosine 5'-phosphate <=> Xanthosine. Xanthosine 5'-phosphate + H2O <=> Xanthosine + Orthophosphate (R02719, EC 3.1.3.5). Catalysed by 5'/3'-nucleotidase: surE; 5'-nucleotidase / UDP-sugar diphosphatase: LRS13_16105.
  Xanthosine <=> Xanthine. Xanthosine + Orthophosphate <=> Xanthine + alpha-D-Ribose 1-phosphate (R02297, EC 2.4.2.1). Catalysed by purine-nucleoside phosphorylase: LRS13_22560.
  dGTP <=> Deoxyguanosine. dGTP + H2O <=> Deoxyguanosine + Triphosphate (R01856, EC 3.1.5.1). Catalysed by dGTPase: LRS13_18150.
  Deoxyguanosine <=> dGMP. dGMP + H2O <=> Deoxyguanosine + Orthophosphate (R01968, EC 3.1.3.5). Catalysed by 5'/3'-nucleotidase: surE; 5'-nucleotidase / UDP-sugar diphosphatase: LRS13_16105.
  Deoxyguanosine <=> Guanine. Deoxyguanosine + Orthophosphate <=> Guanine + 2-Deoxy-D-ribose 1-phosphate (R01969, EC 2.4.2.1). Catalysed by purine-nucleoside phosphorylase: LRS13_22560.
  Tetrahydrofolate <=> 10-Formyltetrahydrofolate. 10-Formyltetrahydrofolate + H2O <=> Formate + Tetrahydrofolate (R00944, EC 3.5.1.10). Catalysed by formyltetrahydrofolate deformylase: purU (LRS13_10890).
  Tetrahydrofolate <=> Folinic acid. Folinic acid + L-Glutamate <=> Tetrahydrofolate + N-Formyl-L-glutamate (R03189, EC 2.1.2.5). Catalysed by glutamate formiminotransferase / 5-formyltetrahydrofolate cyclo-ligase: LRS13_18570.
  Folinic acid <=> 5,10-Methenyltetrahydrofolate. ATP + Folinic acid + H+ <=> ADP + Orthophosphate + 5,10-Methenyltetrahydrofolate (R02301, EC 6.3.3.2). Catalysed by glutamate formiminotransferase / 5-formyltetrahydrofolate cyclo-ligase: LRS13_18570.
  Tetrahydrofolate <=> 10-Formyltetrahydrofolate. L-Methionyl-tRNA + 10-Formyltetrahydrofolate <=> Tetrahydrofolate + N-Formylmethionyl-tRNA (R03940, EC 2.1.2.9). Catalysed by methionyl-tRNA formyltransferase: LRS13_15325.
